Secondary transporters in an organism or community that the file does not name
Subsystem of GCF_902166105.1 (pascalaldo/bigg_models_data), a genome-scale metabolic model of an organism or community that the file does not name. It holds 9 reactions and 7 genes.
The model file names no subsystems; reactions are grouped by the subsystem or pathway that their identifiers have in BiGG, VMH, KEGG or MetaCyc, so a group may be only a fragment of its pathway.

reaction | equation | compartment | EC | gene rule | PMID
CELBt2 | Cellobiose [extracellular space] + H+ [extracellular space] → Cellobiose [cytosol] + H+ [cytosol] | several | - | CLOINNGCF_902166105_16425 | -
GALt2_3 | Beta D-Galactose [extracellular space] + H+ [extracellular space] → Beta D-Galactose [cytosol] + H+ [cytosol] | several | - | CLOINNGCF_902166105_16425 | -
GLCAt2 | Alpha D-glucose [extracellular space] + H+ [extracellular space] → Alpha D-glucose [cytosol] + H+ [cytosol] | several | - | CLOINNGCF_902166105_16425 | -
MALt3r | H+ [extracellular space] + L-Malate [cytosol] → H+ [cytosol] + L-Malate [extracellular space] | several | - | CLOINNGCF_902166105_09615 or CLOINNGCF_902166105_09675 | -
NAt6 | H+ [extracellular space] + Sodium [extracellular space] → H+ [cytosol] + Sodium [cytosol] | several | - | CLOINNGCF_902166105_09830 | -
SBTt2: D sorbitol transport in via proton symport | H+ [extracellular space] + D-Sorbitol [extracellular space] → H+ [cytosol] + D-Sorbitol [cytosol] | several | - | CLOINNGCF_902166105_16425 | -
XANt3 | Uracil [extracellular space] + Xanthine [extracellular space] → Uracil [cytosol] + Xanthine [cytosol] | several | - | CLOINNGCF_902166105_15220 | -
r1143: Major Facilitator(MFS) TCDB:2.A.18.6.3 | L-Aspartate [extracellular space] + Sodium [extracellular space] → L-Aspartate [cytosol] + Sodium [cytosol] | several | - | CLOINNGCF_902166105_19830 | -
r2136: Major Facilitator(MFS) TCDB:2.A.1.14.6 | Sodium [extracellular space] + Phosphate [extracellular space] → Sodium [cytosol] + Phosphate [cytosol] | several | - | CLOINNGCF_902166105_08465 | -